# Nitrogen cycle - Solanum stenotomum
KEGG pathway sstn01310
Organism: Solanum stenotomum (Eukaryotes > Plants > Eudicots > Nightshade family)
Derived from the reference map by orthology, which does not show that the pathway is active here.
Class: Pathway map

This map is essentially the same as map00910 Nitrogen metabolism, but an emphasis here is how chemical compounds are transformed as a biogeochemical cycle and how different microorganisms are involved in specific transformation processes represented by KEGG module M numbers. They include: nitrogen fixation of converting atmospheric nitrogen to ammonia by diazotrophs, such as Rhizobium and Klebsiella, nitrification or oxidation of ammonia to nitrite and nitrate by denitrifying bacteria, such as Nitrosospira, denitrification or reduction of nitrate ultimately to molecular nitrogen by denitrifying bacteria, such as Pseudomonas, dissimilatory nitrate reduction from nitrate to ammonia by many bacteria including Enterobacteria, and annamox or anaerobic ammonium oxidation for conversion of nitrite and ammonium ion directly to molecular nitrogen by certain Planctomycetota. In the nitrogen cycle, eukaryotes are involved only in the energy-consuming assimilatory nitrate reduction. More details of organism groups responsible for each transformation step can be viewed from Taxonomy mapping.

Assimilatory nitrate reduction, nitrate => ammonia (module M00531, complete in this genome)
(1) Nitrate => Nitrite. Nitrite + NAD+ + H2O <=> Nitrate + NADH + H+ (R00794, EC 1.7.1.1, 1.7.1.2). Catalysed by nitrate reductase (NAD(P)H): 125843745. Alternatively: Nitrite + NADP+ + H2O <=> Nitrate + NADPH + H+ (R00796, EC 1.7.1.2, 1.7.1.3). Catalysed by nitrate reductase (NAD(P)H): 125843745.
(2) Nitrite => Ammonia. Ammonia + 2 H2O + 6 Oxidized ferredoxin <=> Nitrite + 6 Reduced ferredoxin + 6 H+ (R00790, EC 1.7.7.1). Catalysed by ferredoxin-nitrite reductase: 125864309, 125872548.

Modules complete in this genome
Assimilatory nitrate reduction, nitrate => ammonia (M00531)
